Steroid metabolism in Bacillus cereus 172560W
Subsystem of AGORA2 Bacillus cereus 172560W, a genome-scale metabolic model of Bacillus cereus 172560W, version 2.01. It holds 3 reactions and 4 genes.

- Acetyl-CoA + cortisol ⇌ CoA + Hydrocortisone acetate in the cytosol. Acetyl-CoA:cortisol O-acetyltransferase, encoded by WP_000476497.1.
- 25(S)-trihydroxycoprostanoyl-CoA + NAD+ ⇌ 3a,7a-Dihydroxy-5b-24-oxocholestanoyl-CoA + H+ + NADH in the cytosol. 3alpha,7alpha,24-trihydroxy-5beta-cholestanoyl-CoA oxidoreductase (NAD), encoded by WP_000486368.1 or BCERE0005_RS23570.
- Ergosterol + NADP+ ⇌ Ergosta-5,7,22,24,(28)-tetraen-3beta-ol + H+ + NADPH in the cytosol. ergosterol:NADP+ D24(241)-oxidoreductase, encoded by WP_000008043.1.

Genes: WP_000476497.1, WP_000486368.1, BCERE0005_RS23570, WP_000008043.1